A KEGG organism pathway
Organism: Chlamydia avium (Prokaryotes > Bacteria > Chlamydiota > Chlamydia) (part 1 of 3)
Genes are placed on KEGG's reference pathway by orthology. The organism may not use every step.

Reaction sequence 1
Step 1: Acetyl-[acyl-carrier protein] + Malonyl-[acyl-carrier protein] <=> Acetoacetyl-[acp]. Acetyl-[acyl-carrier protein] + Malonyl-[acyl-carrier protein] <=> Acetoacetyl-[acp] + CO2 + Acyl-carrier protein (R04355, EC 2.3.1.179). Catalysed by 3-oxoacyl-[acyl-carrier-protein] synthase II: kas1 (M832_06180).
Step 2: Acetoacetyl-[acp] <=> (3R)-3-Hydroxybutanoyl-[acyl-carrier protein]. (3R)-3-Hydroxybutanoyl-[acyl-carrier protein] + NADP+ <=> Acetoacetyl-[acp] + NADPH + H+ (R04533, EC 1.1.1.100). Catalysed by 3-oxoacyl-[acyl-carrier protein] reductase: fabG (M832_02980).
Step 3: (3R)-3-Hydroxybutanoyl-[acyl-carrier protein] <=> But-2-enoyl-[acyl-carrier protein]. (3R)-3-Hydroxybutanoyl-[acyl-carrier protein] <=> But-2-enoyl-[acyl-carrier protein] + H2O (R04428, EC 4.2.1.59). Catalysed by 3-hydroxyacyl-[acyl-carrier-protein] dehydratase: fabZ (M832_08910).
Step 4: But-2-enoyl-[acyl-carrier protein] <=> Butyryl-[acp]. Butyryl-[acp] + NAD+ <=> But-2-enoyl-[acyl-carrier protein] + NADH + H+ (R04429, EC 1.3.1.9). Catalysed by enoyl-[acyl-carrier protein] reductase I: M832_01970. Alternatively: Butyryl-[acp] + NADP+ <=> But-2-enoyl-[acyl-carrier protein] + NADPH + H+ (R04430, EC 1.3.1.10). Catalysed by enoyl-[acyl-carrier protein] reductase I: M832_01970.
Step 5: Butyryl-[acp] + Malonyl-[acyl-carrier protein] <=> 3-Oxohexanoyl-[acp]. Butyryl-[acp] + Malonyl-[acyl-carrier protein] <=> 3-Oxohexanoyl-[acp] + CO2 + Acyl-carrier protein (R04952, EC 2.3.1.179). Catalysed by 3-oxoacyl-[acyl-carrier-protein] synthase II: kas1.
Step 6: 3-Oxohexanoyl-[acp] <=> (3R)-3-Hydroxyhexanoyl-[acyl-carrier protein]. (3R)-3-Hydroxyhexanoyl-[acyl-carrier protein] + NADP+ <=> 3-Oxohexanoyl-[acp] + NADPH + H+ (R04953, EC 1.1.1.100). Catalysed by 3-oxoacyl-[acyl-carrier protein] reductase: fabG.
Step 7: (3R)-3-Hydroxyhexanoyl-[acyl-carrier protein] <=> trans-Hex-2-enoyl-[acp]. (3R)-3-Hydroxyhexanoyl-[acyl-carrier protein] <=> trans-Hex-2-enoyl-[acp] + H2O (R04954, EC 4.2.1.59). Catalysed by 3-hydroxyacyl-[acyl-carrier-protein] dehydratase: fabZ.
Step 8: trans-Hex-2-enoyl-[acp] <=> Hexanoyl-[acp]. Hexanoyl-[acp] + NAD+ <=> trans-Hex-2-enoyl-[acp] + NADH + H+ (R04955, EC 1.3.1.9). Catalysed by enoyl-[acyl-carrier protein] reductase I: M832_01970. Alternatively: Hexanoyl-[acp] + NADP+ <=> trans-Hex-2-enoyl-[acp] + NADPH + H+ (R04956, EC 1.3.1.10). Catalysed by enoyl-[acyl-carrier protein] reductase I: M832_01970.
Step 9: Hexanoyl-[acp] + Malonyl-[acyl-carrier protein] <=> 3-Oxooctanoyl-[acp]. Hexanoyl-[acp] + Malonyl-[acyl-carrier protein] <=> 3-Oxooctanoyl-[acp] + CO2 + Acyl-carrier protein (R04957, EC 2.3.1.179). Catalysed by 3-oxoacyl-[acyl-carrier-protein] synthase II: kas1.
Step 10: 3-Oxooctanoyl-[acp] <=> (3R)-3-Hydroxyoctanoyl-[acyl-carrier protein]. (3R)-3-Hydroxyoctanoyl-[acyl-carrier protein] + NADP+ <=> 3-Oxooctanoyl-[acp] + NADPH + H+ (R04536, EC 1.1.1.100). Catalysed by 3-oxoacyl-[acyl-carrier protein] reductase: fabG.
Step 11: (3R)-3-Hydroxyoctanoyl-[acyl-carrier protein] <=> trans-Oct-2-enoyl-[acp]. (3R)-3-Hydroxyoctanoyl-[acyl-carrier protein] <=> trans-Oct-2-enoyl-[acp] + H2O (R04537, EC 4.2.1.59). Catalysed by 3-hydroxyacyl-[acyl-carrier-protein] dehydratase: fabZ.
Step 12: trans-Oct-2-enoyl-[acp] <=> Octanoyl-[acp]. Octanoyl-[acp] + NAD+ <=> trans-Oct-2-enoyl-[acp] + NADH + H+ (R04958, EC 1.3.1.9). Catalysed by enoyl-[acyl-carrier protein] reductase I: M832_01970. Alternatively: Octanoyl-[acp] + NADP+ <=> trans-Oct-2-enoyl-[acp] + NADPH + H+ (R04959, EC 1.3.1.10). Catalysed by enoyl-[acyl-carrier protein] reductase I: M832_01970.
Step 13: Octanoyl-[acp] + Malonyl-[acyl-carrier protein] <=> 3-Oxodecanoyl-[acp]. Octanoyl-[acp] + Malonyl-[acyl-carrier protein] <=> 3-Oxodecanoyl-[acp] + CO2 + Acyl-carrier protein (R04960, EC 2.3.1.179). Catalysed by 3-oxoacyl-[acyl-carrier-protein] synthase II: kas1.
Step 14: 3-Oxodecanoyl-[acp] <=> (3R)-3-Hydroxydecanoyl-[acyl-carrier protein]. (3R)-3-Hydroxydecanoyl-[acyl-carrier protein] + NADP+ <=> 3-Oxodecanoyl-[acp] + NADPH (R04534, EC 1.1.1.100). Catalysed by 3-oxoacyl-[acyl-carrier protein] reductase: fabG.
Step 15: (3R)-3-Hydroxydecanoyl-[acyl-carrier protein] <=> trans-Dec-2-enoyl-[acp]. (3R)-3-Hydroxydecanoyl-[acyl-carrier protein] <=> trans-Dec-2-enoyl-[acp] + H2O (R04535, EC 4.2.1.59). Catalysed by 3-hydroxyacyl-[acyl-carrier-protein] dehydratase: fabZ.
Step 16: trans-Dec-2-enoyl-[acp] <=> Decanoyl-[acp]. Decanoyl-[acp] + NAD+ <=> trans-Dec-2-enoyl-[acp] + NADH + H+ (R04961, EC 1.3.1.9). Catalysed by enoyl-[acyl-carrier protein] reductase I: M832_01970. Alternatively: Decanoyl-[acp] + NADP+ <=> trans-Dec-2-enoyl-[acp] + NADPH + H+ (R04962, EC 1.3.1.10). Catalysed by enoyl-[acyl-carrier protein] reductase I: M832_01970.
Step 17: Decanoyl-[acp] + Malonyl-[acyl-carrier protein] <=> 3-Oxododecanoyl-[acp]. Decanoyl-[acp] + Malonyl-[acyl-carrier protein] <=> 3-Oxododecanoyl-[acp] + CO2 + Acyl-carrier protein (R04963, EC 2.3.1.179). Catalysed by 3-oxoacyl-[acyl-carrier-protein] synthase II: kas1.
Step 18: 3-Oxododecanoyl-[acp] <=> (3R)-3-Hydroxydodecanoyl-[acyl-carrier protein]. (3R)-3-Hydroxydodecanoyl-[acyl-carrier protein] + NADP+ <=> 3-Oxododecanoyl-[acp] + NADPH + H+ (R04964, EC 1.1.1.100). Catalysed by 3-oxoacyl-[acyl-carrier protein] reductase: fabG.
Step 19: (3R)-3-Hydroxydodecanoyl-[acyl-carrier protein] <=> trans-Dodec-2-enoyl-[acp]. (3R)-3-Hydroxydodecanoyl-[acyl-carrier protein] <=> trans-Dodec-2-enoyl-[acp] + H2O (R04965, EC 4.2.1.59). Catalysed by 3-hydroxyacyl-[acyl-carrier-protein] dehydratase: fabZ.
Step 20: trans-Dodec-2-enoyl-[acp] <=> Dodecanoyl-[acyl-carrier protein]. Dodecanoyl-[acyl-carrier protein] + NAD+ <=> trans-Dodec-2-enoyl-[acp] + NADH + H+ (R04724, EC 1.3.1.9). Catalysed by enoyl-[acyl-carrier protein] reductase I: M832_01970. Alternatively: Dodecanoyl-[acyl-carrier protein] + NADP+ <=> trans-Dodec-2-enoyl-[acp] + NADPH + H+ (R04725, EC 1.3.1.10). Catalysed by enoyl-[acyl-carrier protein] reductase I: M832_01970.
Step 21: Dodecanoyl-[acyl-carrier protein] + Malonyl-[acyl-carrier protein] <=> 3-Oxotetradecanoyl-[acp]. Dodecanoyl-[acyl-carrier protein] + Malonyl-[acyl-carrier protein] <=> 3-Oxotetradecanoyl-[acp] + CO2 + Acyl-carrier protein (R04726, EC 2.3.1.179). Catalysed by 3-oxoacyl-[acyl-carrier-protein] synthase II: kas1.
Step 22: 3-Oxotetradecanoyl-[acp] <=> (3R)-3-Hydroxytetradecanoyl-[acyl-carrier protein]. (3R)-3-Hydroxytetradecanoyl-[acyl-carrier protein] + NADP+ <=> 3-Oxotetradecanoyl-[acp] + NADPH + H+ (R04566, EC 1.1.1.100). Catalysed by 3-oxoacyl-[acyl-carrier protein] reductase: fabG.
Step 23: (3R)-3-Hydroxytetradecanoyl-[acyl-carrier protein] <=> trans-Tetradec-2-enoyl-[acp]. (3R)-3-Hydroxytetradecanoyl-[acyl-carrier protein] <=> trans-Tetradec-2-enoyl-[acp] + H2O (R04568, EC 4.2.1.59). Catalysed by 3-hydroxyacyl-[acyl-carrier-protein] dehydratase: fabZ.
Step 24: trans-Tetradec-2-enoyl-[acp] <=> Tetradecanoyl-[acp]. Tetradecanoyl-[acp] + NAD+ <=> trans-Tetradec-2-enoyl-[acp] + NADH + H+ (R04966, EC 1.3.1.9). Catalysed by enoyl-[acyl-carrier protein] reductase I: M832_01970. Alternatively: Tetradecanoyl-[acp] + NADP+ <=> trans-Tetradec-2-enoyl-[acp] + NADPH + H+ (R04967, EC 1.3.1.10). Catalysed by enoyl-[acyl-carrier protein] reductase I: M832_01970.
Step 25: Tetradecanoyl-[acp] + Malonyl-[acyl-carrier protein] <=> 3-Oxohexadecanoyl-[acp]. Tetradecanoyl-[acp] + Malonyl-[acyl-carrier protein] <=> 3-Oxohexadecanoyl-[acp] + CO2 + Acyl-carrier protein (R04968, EC 2.3.1.179). Catalysed by 3-oxoacyl-[acyl-carrier-protein] synthase II: kas1.
Step 26: 3-Oxohexadecanoyl-[acp] <=> (3R)-3-Hydroxypalmitoyl-[acyl-carrier protein]. (3R)-3-Hydroxypalmitoyl-[acyl-carrier protein] + NADP+ <=> 3-Oxohexadecanoyl-[acp] + NADPH + H+ (R04543, EC 1.1.1.100). Catalysed by 3-oxoacyl-[acyl-carrier protein] reductase: fabG.
Step 27: (3R)-3-Hydroxypalmitoyl-[acyl-carrier protein] <=> trans-Hexadec-2-enoyl-[acp]. (3R)-3-Hydroxypalmitoyl-[acyl-carrier protein] <=> trans-Hexadec-2-enoyl-[acp] + H2O (R04544, EC 4.2.1.59). Catalysed by 3-hydroxyacyl-[acyl-carrier-protein] dehydratase: fabZ.
Step 28: trans-Hexadec-2-enoyl-[acp] <=> Hexadecanoyl-[acp]. Hexadecanoyl-[acp] + NAD+ <=> trans-Hexadec-2-enoyl-[acp] + NADH + H+ (R04969, EC 1.3.1.9). Catalysed by enoyl-[acyl-carrier protein] reductase I: M832_01970. Alternatively: Hexadecanoyl-[acp] + NADP+ <=> trans-Hexadec-2-enoyl-[acp] + NADPH + H+ (R04970, EC 1.3.1.10). Catalysed by enoyl-[acyl-carrier protein] reductase I: M832_01970.

Reaction sequence 2
Step 1: beta-D-Glucose 6-phosphate <=> D-Glucono-1,5-lactone 6-phosphate. beta-D-Glucose 6-phosphate + NADP+ <=> D-Glucono-1,5-lactone 6-phosphate + NADPH + H+ (R02736, EC 1.1.1.363, 1.1.1.49). Catalysed by glucose-6-phosphate 1-dehydrogenase: zwf (M832_03520). Alternatively: beta-D-Glucose 6-phosphate + NAD+ <=> D-Glucono-1,5-lactone 6-phosphate + NADH + H+ (R10907, EC 1.1.1.363). Catalysed by glucose-6-phosphate 1-dehydrogenase: zwf.
Step 2: D-Glucono-1,5-lactone 6-phosphate <=> 6-Phospho-D-gluconate. D-Glucono-1,5-lactone 6-phosphate + H2O <=> 6-Phospho-D-gluconate (R02035, EC 3.1.1.31). Catalysed by 6-phosphogluconolactonase: pgl (M832_03510).
Step 3: 6-Phospho-D-gluconate <=> D-Ribulose 5-phosphate. 6-Phospho-D-gluconate + NADP+ <=> D-Ribulose 5-phosphate + CO2 + NADPH + H+ (R01528, EC 1.1.1.44). Catalysed by 6-phosphogluconate dehydrogenase: gnd (M832_02400). Alternatively: 6-Phospho-D-gluconate + NAD+ <=> D-Ribulose 5-phosphate + CO2 + NADH + H+ (R10221, EC 1.1.1.343). Catalysed by 6-phosphogluconate dehydrogenase: gnd.
Step 4: D-Ribulose 5-phosphate <=> D-Xylulose 5-phosphate (R01529, EC 5.1.3.1). Catalysed by ribulose-phosphate 3-epimerase: rpe (M832_03620).
Step 5: From the product of step 3: D-Ribulose 5-phosphate <=> D-Ribose 5-phosphate. D-Ribose 5-phosphate <=> D-Ribulose 5-phosphate (R01056, EC 5.3.1.6). Catalysed by ribose 5-phosphate isomerase A: rpiA (M832_04110).
Step 6: D-Ribose 5-phosphate + D-Xylulose 5-phosphate <=> Sedoheptulose 7-phosphate + D-Glyceraldehyde 3-phosphate. Sedoheptulose 7-phosphate + D-Glyceraldehyde 3-phosphate <=> D-Ribose 5-phosphate + D-Xylulose 5-phosphate (R01641, EC 2.2.1.1). Catalysed by transketolase: tkt (M832_06420).
Step 7: Sedoheptulose 7-phosphate + D-Glyceraldehyde 3-phosphate <=> D-Erythrose 4-phosphate + D-Fructose 6-phosphate (R08575, EC 2.2.1.2). Catalysed by transaldolase: tal (M832_04630).
Step 8: D-Erythrose 4-phosphate + D-Xylulose 5-phosphate <=> D-Fructose 6-phosphate + D-Glyceraldehyde 3-phosphate. D-Fructose 6-phosphate + D-Glyceraldehyde 3-phosphate <=> D-Erythrose 4-phosphate + D-Xylulose 5-phosphate (R01067, EC 2.2.1.1). Catalysed by transketolase: tkt.
Step 9: D-Fructose 6-phosphate <=> alpha-D-Glucose 6-phosphate. alpha-D-Glucose 6-phosphate <=> D-Fructose 6-phosphate (R13199, EC 5.3.1.9). Catalysed by glucose-6-phosphate isomerase: pgi (M832_05050).
Step 10: alpha-D-Glucose 6-phosphate <=> beta-D-Glucose 6-phosphate (R02739, EC 5.3.1.9). Catalysed by glucose-6-phosphate isomerase: pgi.

Reaction sequence 3
Step 1: L-Glutamate <=> L-Glutamyl-tRNA(Glu). tRNA(Glu) + L-Glutamate + ATP <=> L-Glutamyl-tRNA(Glu) + Diphosphate + AMP (R05578, EC 6.1.1.17). Catalysed by glutamyl-tRNA synthetase: gltX (M832_00140).
Step 2: L-Glutamyl-tRNA(Glu) <=> (S)-4-Amino-5-oxopentanoate. L-Glutamyl-tRNA(Glu) + NADPH + H+ <=> (S)-4-Amino-5-oxopentanoate + tRNA(Glu) + NADP+ (R04109, EC 1.2.1.70). Catalysed by glutamyl-tRNA reductase: hemA (M832_08280).
Step 3: (S)-4-Amino-5-oxopentanoate <=> 5-Aminolevulinate. 5-Aminolevulinate <=> (S)-4-Amino-5-oxopentanoate (R02272, EC 5.4.3.8). Catalysed by glutamate-1-semialdehyde 2,1-aminomutase: hemL (M832_04080).
Step 4: 5-Aminolevulinate <=> Porphobilinogen. 2 5-Aminolevulinate <=> Porphobilinogen + 2 H2O (R00036, EC 4.2.1.24). Catalysed by porphobilinogen synthase: hemB (M832_07990).
Step 5: Porphobilinogen <=> Hydroxymethylbilane. 4 Porphobilinogen + H2O <=> Hydroxymethylbilane + 4 Ammonia (R00084, EC 2.5.1.61). Catalysed by hydroxymethylbilane synthase: hemC (M832_01500).
Step 6: Hydroxymethylbilane <=> Uroporphyrinogen III. Hydroxymethylbilane <=> Uroporphyrinogen III + H2O (R03165, EC 4.2.1.75). Catalysed by uroporphyrinogen-III synthase: M832_00550.
Step 7: Uroporphyrinogen III <=> Coproporphyrinogen III. Uroporphyrinogen III <=> Coproporphyrinogen III + 4 CO2 (R03197, EC 4.1.1.37). Catalysed by uroporphyrinogen decarboxylase: hemE (M832_06460).
Step 8: Coproporphyrinogen III <=> Protoporphyrinogen IX. Coproporphyrinogen III + 2 S-Adenosyl-L-methionine <=> Protoporphyrinogen IX + 2 CO2 + 2 L-Methionine + 2 5'-Deoxyadenosine (R06895, EC 1.3.98.3). Catalysed by oxygen-independent coproporphyrinogen III oxidase: hemN_2 (M832_06470).
Step 9: Protoporphyrinogen IX <=> Protoporphyrin. Protoporphyrinogen IX + 3 Oxygen <=> Protoporphyrin + 3 Hydrogen peroxide (R03222, EC 1.3.3.4). Catalysed by protoporphyrinogen/coproporphyrinogen III oxidase: hemG (M832_06480).
Step 10: Protoporphyrin <=> Heme. Protoporphyrin + Fe2+ <=> Heme + 2 H+ (R00310, EC 4.98.1.1). Catalysed by protoporphyrin/coproporphyrin ferrochelatase: hemH (M832_09390).

Reaction sequence 4
Step 1: ADP <=> dADP. dADP + Thioredoxin disulfide + H2O <=> Thioredoxin + ADP (R02017, EC 1.17.4.1). Catalysed by ribonucleoside-diphosphate reductase alpha chain: nrdA (M832_05480); ribonucleoside-diphosphate reductase beta chain: nrdB (M832_05470).
Step 2: dADP <=> dATP. ATP + dADP <=> ADP + dATP (R01137, EC 2.7.4.6). Catalysed by nucleoside-diphosphate kinase: ndk (M832_09230).
Step 3: New starting compound: GDP <=> dGDP. dGDP + Thioredoxin disulfide + H2O <=> GDP + Thioredoxin (R02019, EC 1.17.4.1). Catalysed by ribonucleoside-diphosphate reductase alpha chain: nrdA; ribonucleoside-diphosphate reductase beta chain: nrdB.
Step 4: dGDP <=> dGTP. ATP + dGDP <=> ADP + dGTP (R01857, EC 2.7.4.6). Catalysed by nucleoside-diphosphate kinase: ndk.
Step 5: New starting compound: CDP <=> dCDP. dCDP + Thioredoxin disulfide + H2O <=> Thioredoxin + CDP (R02024, EC 1.17.4.1). Catalysed by ribonucleoside-diphosphate reductase alpha chain: nrdA; ribonucleoside-diphosphate reductase beta chain: nrdB.
Step 6: dCDP <=> dCTP. ATP + dCDP <=> ADP + dCTP (R02326, EC 2.7.4.6). Catalysed by nucleoside-diphosphate kinase: ndk.
Step 7: New starting compound: UDP <=> dUDP. dUDP + Thioredoxin disulfide + H2O <=> Thioredoxin + UDP (R02018, EC 1.17.4.1). Catalysed by ribonucleoside-diphosphate reductase alpha chain: nrdA; ribonucleoside-diphosphate reductase beta chain: nrdB.
Step 8: dUDP <=> dUTP. ATP + dUDP <=> ADP + dUTP (R02331, EC 2.7.4.6). Catalysed by nucleoside-diphosphate kinase: ndk.

Reaction sequence 5
Step 1: Phosphoenolpyruvate + D-Erythrose 4-phosphate <=> 2-Dehydro-3-deoxy-D-arabino-heptonate 7-phosphate. Phosphoenolpyruvate + D-Erythrose 4-phosphate + H2O <=> 2-Dehydro-3-deoxy-D-arabino-heptonate 7-phosphate + Orthophosphate (R01826, EC 2.5.1.54). Catalysed by 3-deoxy-7-phosphoheptulonate synthase: aroG (M832_00920).
Step 2: 2-Dehydro-3-deoxy-D-arabino-heptonate 7-phosphate <=> 3-Dehydroquinate. 2-Dehydro-3-deoxy-D-arabino-heptonate 7-phosphate <=> 3-Dehydroquinate + Orthophosphate (R03083, EC 4.2.3.4). Catalysed by 3-dehydroquinate synthase: aroB (M832_04950).
Step 3: 3-Dehydroquinate <=> 3-Dehydroshikimate. 3-Dehydroquinate <=> 3-Dehydroshikimate + H2O (R03084, EC 4.2.1.10). Catalysed by 3-dehydroquinate dehydratase / shikimate dehydrogenase: aroE (M832_04960).
Step 4: 3-Dehydroshikimate <=> Shikimate. Shikimate + NADP+ <=> 3-Dehydroshikimate + NADPH + H+ (R02413, EC 1.1.1.25). Catalysed by 3-dehydroquinate dehydratase / shikimate dehydrogenase: aroE.
Step 5: Shikimate <=> Shikimate 3-phosphate. ATP + Shikimate <=> ADP + Shikimate 3-phosphate (R02412, EC 2.7.1.71). Catalysed by shikimate kinase: aroK (M832_04930).
Step 6: Shikimate 3-phosphate <=> 5-O-(1-Carboxyvinyl)-3-phosphoshikimate. Phosphoenolpyruvate + Shikimate 3-phosphate <=> Orthophosphate + 5-O-(1-Carboxyvinyl)-3-phosphoshikimate (R03460, EC 2.5.1.19). Catalysed by 3-phosphoshikimate 1-carboxyvinyltransferase: aroA (M832_04920).
Step 7: 5-O-(1-Carboxyvinyl)-3-phosphoshikimate <=> Chorismate. 5-O-(1-Carboxyvinyl)-3-phosphoshikimate <=> Chorismate + Orthophosphate (R01714, EC 4.2.3.5). Catalysed by chorismate synthase: aroC (M832_04940).

Reaction sequence 6
Step 1: D-Fructose 6-phosphate <=> D-Glucosamine 6-phosphate. L-Glutamine + D-Fructose 6-phosphate <=> L-Glutamate + D-Glucosamine 6-phosphate (R00768, EC 2.6.1.16). Catalysed by glutamine---fructose-6-phosphate transaminase (isomerizing): glmS (M832_05610).
Step 2: D-Glucosamine 6-phosphate <=> alpha-D-Glucosamine 1-phosphate. alpha-D-Glucosamine 1-phosphate <=> D-Glucosamine 6-phosphate (R02060, EC 5.4.2.10). Catalysed by phosphoglucosamine mutase: glmM (M832_05620).
Step 3: alpha-D-Glucosamine 1-phosphate <=> N-Acetyl-alpha-D-glucosamine 1-phosphate. Acetyl-CoA + alpha-D-Glucosamine 1-phosphate <=> CoA + N-Acetyl-alpha-D-glucosamine 1-phosphate (R05332, EC 2.3.1.157). Catalysed by bifunctional UDP-N-acetylglucosamine pyrophosphorylase / glucosamine-1-phosphate N-acetyltransferase: yaiX (M832_07950).
Step 4: N-Acetyl-alpha-D-glucosamine 1-phosphate <=> UDP-N-acetyl-alpha-D-glucosamine. UTP + N-Acetyl-alpha-D-glucosamine 1-phosphate <=> Diphosphate + UDP-N-acetyl-alpha-D-glucosamine (R00416, EC 2.7.7.23). Catalysed by UDP-N-acetylglucosamine/UDP-N-acetylgalactosamine diphosphorylase: M832_06910; bifunctional UDP-N-acetylglucosamine pyrophosphorylase / glucosamine-1-phosphate N-acetyltransferase: yaiX.
Step 5: UDP-N-acetyl-alpha-D-glucosamine <=> UDP-N-acetyl-3-(1-carboxyvinyl)-D-glucosamine. Phosphoenolpyruvate + UDP-N-acetyl-alpha-D-glucosamine <=> UDP-N-acetyl-3-(1-carboxyvinyl)-D-glucosamine + Orthophosphate (R00660, EC 2.5.1.7). Catalysed by UDP-N-acetylglucosamine 1-carboxyvinyltransferase: murA (M832_00020).
Step 6: UDP-N-acetyl-3-(1-carboxyvinyl)-D-glucosamine <=> UDP-N-acetylmuramate. UDP-N-acetylmuramate + NAD+ <=> UDP-N-acetyl-3-(1-carboxyvinyl)-D-glucosamine + NADH + H+ (R03191, EC 1.3.1.98). Catalysed by UDP-N-acetylmuramate dehydrogenase: murB (M832_05440). Alternatively: UDP-N-acetylmuramate + NADP+ <=> UDP-N-acetyl-3-(1-carboxyvinyl)-D-glucosamine + NADPH + H+ (R03192, EC 1.3.1.98). Catalysed by UDP-N-acetylmuramate dehydrogenase: murB.

Reaction sequence 7
Step 1: Glycerone phosphate <=> D-Glyceraldehyde 3-phosphate. D-Glyceraldehyde 3-phosphate <=> Glycerone phosphate (R01015, EC 5.3.1.1). Catalysed by triosephosphate isomerase (TIM): tpiA (M832_01290).
Step 2: D-Glyceraldehyde 3-phosphate <=> 3-Phospho-D-glyceroyl phosphate. D-Glyceraldehyde 3-phosphate + Orthophosphate + NAD+ <=> 3-Phospho-D-glyceroyl phosphate + NADH + H+ (R01061, EC 1.2.1.12). Catalysed by glyceraldehyde 3-phosphate dehydrogenase (phosphorylating): gap (M832_09180).
Step 3: 3-Phospho-D-glyceroyl phosphate <=> 3-Phospho-D-glycerate. ATP + 3-Phospho-D-glycerate <=> ADP + 3-Phospho-D-glyceroyl phosphate (R01512, EC 2.7.2.3). Catalysed by phosphoglycerate kinase: pgk (M832_08630).
Step 4: 3-Phospho-D-glycerate <=> 2-Phospho-D-glycerate. 2-Phospho-D-glycerate <=> 3-Phospho-D-glycerate (R01518, EC 5.4.2.11). Catalysed by 2,3-bisphosphoglycerate-dependent phosphoglycerate mutase: gpmA (M832_06830).
Step 5: 2-Phospho-D-glycerate <=> Phosphoenolpyruvate. 2-Phospho-D-glycerate <=> Phosphoenolpyruvate + H2O (R00658, EC 4.2.1.11). Catalysed by enolase 1/2/3: eno (M832_07460).
Step 6: Phosphoenolpyruvate <=> Pyruvate. ATP + Pyruvate <=> ADP + Phosphoenolpyruvate (R00200, EC 2.7.1.40). Catalysed by pyruvate kinase: pyk (M832_04480).

Reaction sequence 8
Step 1: UMP <=> UDP. ATP + UMP <=> ADP + UDP (R00158, EC 2.7.4.22). Catalysed by uridylate kinase: pyrH (M832_08440).
Step 2: UDP <=> UTP. ATP + UDP <=> ADP + UTP (R00156, EC 2.7.4.6). Catalysed by nucleoside-diphosphate kinase: ndk.
Step 3: UTP <=> CTP. ATP + UTP + Ammonia <=> ADP + Orthophosphate + CTP (R00571, EC 6.3.4.2). Catalysed by CTP synthase: pyrG (M832_03790). Alternatively: ATP + UTP + L-Glutamine + H2O <=> ADP + Orthophosphate + CTP + L-Glutamate (R00573, EC 6.3.4.2). Catalysed by CTP synthase: pyrG.
Step 4: CTP <=> CDP. ATP + CDP <=> ADP + CTP (R00570, EC 2.7.4.6). Catalysed by nucleoside-diphosphate kinase: ndk.

Reaction sequence 9
Step 1: 2-Oxoglutarate + Enzyme N6-(lipoyl)lysine => [Dihydrolipoyllysine-residue succinyltransferase] S-succinyldihydrolipoyllysine. 2-Oxoglutarate + Thiamin diphosphate <=> 3-Carboxy-1-hydroxypropyl-ThPP + CO2 (R00621, EC 1.2.4.2). Catalysed by 2-oxoglutarate dehydrogenase E1 component: kgd (M832_02270). Then: 3-Carboxy-1-hydroxypropyl-ThPP + Enzyme N6-(lipoyl)lysine <=> [Dihydrolipoyllysine-residue succinyltransferase] S-succinyldihydrolipoyllysine + Thiamin diphosphate (R03316, EC 1.2.4.2). Catalysed by 2-oxoglutarate dehydrogenase E1 component: kgd. Alternatively: 2-Oxoglutarate + Enzyme N6-(lipoyl)lysine <=> [Dihydrolipoyllysine-residue succinyltransferase] S-succinyldihydrolipoyllysine + CO2 (R01700, EC 1.2.4.2). Catalysed by 2-oxoglutarate dehydrogenase E1 component: kgd.
Step 2: [Dihydrolipoyllysine-residue succinyltransferase] S-succinyldihydrolipoyllysine => Succinyl-CoA + Enzyme N6-(dihydrolipoyl)lysine. Succinyl-CoA + Enzyme N6-(dihydrolipoyl)lysine <=> CoA + [Dihydrolipoyllysine-residue succinyltransferase] S-succinyldihydrolipoyllysine (R02570, EC 2.3.1.61). Catalysed by 2-oxoglutarate dehydrogenase E2 component (dihydrolipoamide succinyltransferase): odhB (M832_00490), sucB (M832_02280).
Step 3: Enzyme N6-(dihydrolipoyl)lysine <=> Enzyme N6-(lipoyl)lysine. Enzyme N6-(dihydrolipoyl)lysine + NAD+ <=> Enzyme N6-(lipoyl)lysine + NADH + H+ (R07618, EC 1.8.1.4). Catalysed by dihydrolipoyl dehydrogenase: lpdA (M832_07150).
Step 4: Succinyl-CoA <=> Succinate. ATP + Succinate + CoA <=> ADP + Orthophosphate + Succinyl-CoA (R00405, EC 6.2.1.5). Catalysed by succinyl-CoA synthetase alpha subunit: scoA (M832_05560); succinyl-CoA synthetase beta subunit: sucC (M832_05570).
Step 5: Succinate <=> Fumarate. Quinone + Succinate <=> Hydroquinone + Fumarate (R02164, EC 1.3.5.1). Catalysed by succinate dehydrogenase flavoprotein subunit: sdhA (M832_07530); succinate dehydrogenase iron-sulfur subunit: sdhB (M832_07520); succinate dehydrogenase cytochrome b subunit: M832_07540.
Step 6: Fumarate <=> (S)-Malate. (S)-Malate <=> Fumarate + H2O (R01082, EC 4.2.1.2). Catalysed by fumarate hydratase, class II: fumC (M832_05180).
Step 7: (S)-Malate <=> Oxaloacetate. (S)-Malate + NAD+ <=> Oxaloacetate + NADH + H+ (R00342, EC 1.1.1.37). Catalysed by malate dehydrogenase: mdh (M832_05030).

Reaction sequence 10
Step 1: Pimeloyl-[acyl-carrier protein] <=> 8-Amino-7-oxononanoate. Pimeloyl-[acyl-carrier protein] + L-Alanine <=> 8-Amino-7-oxononanoate + Acyl-carrier protein + CO2 (R10124, EC 2.3.1.47). Catalysed by 8-amino-7-oxononanoate synthase: bioF (M832_04880), bioF_2 (M832_06110).
Step 2: New starting compound: Pimeloyl-CoA <=> 8-Amino-7-oxononanoate. Pimeloyl-CoA + L-Alanine <=> 8-Amino-7-oxononanoate + CoA + CO2 (R03210, EC 2.3.1.47). Catalysed by 8-amino-7-oxononanoate synthase: bioF, bioF_2.
Step 3: 8-Amino-7-oxononanoate <=> 7,8-Diaminononanoate. S-Adenosyl-L-methionine + 8-Amino-7-oxononanoate <=> S-Adenosyl-4-methylthio-2-oxobutanoate + 7,8-Diaminononanoate (R03231, EC 2.6.1.62). Catalysed by adenosylmethionine---8-amino-7-oxononanoate aminotransferase: bioA (M832_04900).
Step 4: 7,8-Diaminononanoate <=> Dethiobiotin. ATP + 7,8-Diaminononanoate + CO2 <=> ADP + Orthophosphate + Dethiobiotin (R03182, EC 6.3.3.3). Catalysed by dethiobiotin synthetase: bioD (M832_04890).
Step 5: Dethiobiotin <=> Biotin. Dethiobiotin + Sulfur donor + 2 S-Adenosyl-L-methionine + 2 e- + 2 H+ <=> Biotin + 2 L-Methionine + 2 5'-Deoxyadenosine (R01078, EC 2.8.1.6). Catalysed by biotin synthase: bioB (M832_04870).

Reaction sequence 11 (genes listed for only part of it)
Step 1: Acetyl-CoA <=> Malonyl-CoA. ATP + Acetyl-CoA + HCO3- <=> ADP + Orthophosphate + Malonyl-CoA (R00742, EC 6.4.1.2). Catalysed by acetyl-CoA carboxylase, biotin carboxylase subunit: accC (M832_03650); acetyl-CoA carboxylase carboxyl transferase subunit alpha: accA (M832_01880); acetyl-CoA carboxylase carboxyl transferase subunit beta: accD (M832_01560); acetyl-CoA carboxylase biotin carboxyl carrier protein: accB (M832_03640).
Step 2: Malonyl-CoA <=> Malonyl-[acyl-carrier protein]. Malonyl-CoA + Acyl-carrier protein <=> CoA + Malonyl-[acyl-carrier protein] (R01626, EC 2.3.1.39). Catalysed by [acyl-carrier-protein] S-malonyltransferase: fabD (M832_02970).
Step 3: From the substrate of step 1: Acetyl-CoA <=> Acetyl-[acyl-carrier protein]. Reaction R01624. No gene is listed for this step.
Step 4: Acetyl-[acyl-carrier protein] + Malonyl-[acyl-carrier protein] <=> Acetoacetyl-[acp]. Reaction R04355 (kas1), as in step 1 of reaction sequence 1.
Alternative to steps 3-4: Acetyl-CoA + Malonyl-[acyl-carrier protein] <=> Acetoacetyl-[acp]. Acetyl-CoA + Malonyl-[acyl-carrier protein] <=> Acetoacetyl-[acp] + CoA + CO2 (R10707, EC 2.3.1.180). Catalysed by 3-oxoacyl-[acyl-carrier-protein] synthase III: fabH (M832_02960).

Reaction sequence 12
Step 1: Phosphatidate <=> CDP-diacylglycerol. CTP + Phosphatidate <=> Diphosphate + CDP-diacylglycerol (R01799, EC 2.7.7.41). Catalysed by phosphatidate cytidylyltransferase: cdsA (M832_00060).
Step 2: CDP-diacylglycerol <=> Phosphatidylserine. CDP-diacylglycerol + L-Serine <=> CMP + Phosphatidylserine (R01800, EC 2.7.8.8). Catalysed by CDP-diacylglycerol---serine O-phosphatidyltransferase: M832_05500.
Step 3: Phosphatidylserine <=> Phosphatidylethanolamine. Phosphatidylserine <=> Phosphatidylethanolamine + CO2 (R02055, EC 4.1.1.65). Catalysed by phosphatidylserine decarboxylase: psd (M832_07080).

Reaction sequence 13 (genes listed for only part of it)
Step 1: D-Glucose 1-phosphate <=> UDP-glucose. Reaction R00289. No gene is listed for this step.
Step 2: UDP-glucose <=> Amylose. Reaction R00292. No gene is listed for this step.
Step 3: From the substrate of step 1: D-Glucose 1-phosphate <=> ADP-glucose. ATP + D-Glucose 1-phosphate <=> Diphosphate + ADP-glucose (R00948, EC 2.7.7.27). Catalysed by glucose-1-phosphate adenylyltransferase: glgC (M832_09350).
Step 4: ADP-glucose <=> Amylose. ADP-glucose + Amylose <=> ADP + Amylose (R02421, EC 2.4.1.21). Catalysed by starch synthase: glgA (M832_05890).
Step 5: Amylose <=> Starch (R02110, EC 2.4.1.18). Catalysed by 1,4-alpha-glucan branching enzyme: glgB (M832_01000).

Reaction sequence 14 (genes listed for only part of it)
Step 1: CO2 + D-Ribulose 1,5-bisphosphate <=> 3-Phospho-D-glycerate. Reaction R00024. No gene is listed for this step.
Step 2: 3-Phospho-D-glycerate <=> 3-Phospho-D-glyceroyl phosphate. Reaction R01512 (pgk), as in step 3 of reaction sequence 7.
Step 3: 3-Phospho-D-glyceroyl phosphate <=> D-Glyceraldehyde 3-phosphate. Reaction R01061 (gap), as in step 2 of reaction sequence 7.
Step 4: D-Glyceraldehyde 3-phosphate <=> Glycerone phosphate. Reaction R01015 (tpiA), as in step 1 of reaction sequence 7.
Step 5: D-Glyceraldehyde 3-phosphate + Glycerone phosphate <=> D-Fructose 1,6-bisphosphate. D-Fructose 1,6-bisphosphate <=> Glycerone phosphate + D-Glyceraldehyde 3-phosphate (R01068, EC 4.1.2.13). Catalysed by fructose-bisphosphate aldolase, class I: fbaB (M832_03150).
Step 6: D-Fructose 1,6-bisphosphate <=> D-Fructose 6-phosphate. Reaction R00762. No gene is listed for this step.
Step 7: D-Fructose 6-phosphate + D-Glyceraldehyde 3-phosphate <=> D-Erythrose 4-phosphate + D-Xylulose 5-phosphate. Reaction R01067 (tkt), as in step 8 of reaction sequence 2.
Step 8: D-Erythrose 4-phosphate + Glycerone phosphate <=> Sedoheptulose 1,7-bisphosphate. Sedoheptulose 1,7-bisphosphate <=> Glycerone phosphate + D-Erythrose 4-phosphate (R01829, EC 4.1.2.13). Catalysed by fructose-bisphosphate aldolase, class I: fbaB.
Step 9: From the product of step 7: D-Erythrose 4-phosphate + D-Fructose 6-phosphate <=> Sedoheptulose 7-phosphate + D-Glyceraldehyde 3-phosphate. Reaction R08575 (tal), as in step 7 of reaction sequence 2.

The pathway described above: Metabolic pathways - Chlamydia avium
KEGG pathway cav01100
Class: Pathway map
